(5Z)-dodecenoate biosynthesis I in an organism or community that the file does not name
Subsystem of bin_084 (David-Lee86/min-com-choc), a genome-scale metabolic model of an organism or community that the file does not name. It holds 6 reactions and 7 genes.

- a (3R)-3-hydroxydecanoyl-[acp] => a (2E)-dec-2-enoyl-[acp] + H2O in the cytosol. (3R)-3-hydroxydecanoyl-[acyl-carrier protein] hydro-lyase, encoded by (bin_084_contig2_427716_428171_+) or (bin_084_contig1_408478_408996_+).
- a (2E)-dec-2-enoyl-[acp] <=> a (3Z)-dec-3-enoyl-[acp] in the cytosol. FabM, encoded by bin_084_contig1_408478_408996_+.
- a (3Z)-dec-3-enoyl-[acp] + a malonyl-[acp] + H+ => a (5Z)-3-oxododec-5-enoyl-[acp] + a soluble [acyl-carrier protein] + CO2 in the cytosol. 3-oxoacyl-[acyl-carrier-protein] synthase, encoded by (bin_084_contig1_274901_275854_-) or (bin_084_contig1_271493_272734_-).
- a (5Z)-3-oxododec-5-enoyl-[acp] + NADPH + H+ => a (3R,5Z)-3-hydroxydodec-5-enoyl-[acp] + NADP+ in the cytosol. RXN0-2142, encoded by (bin_084_contig3_367375_368124_-) or (bin_084_contig1_273207_273941_-).
- a (3R,5Z)-3-hydroxydodec-5-enoyl-[acp] => H2O + a (2E,5Z)-dodeca-3,5-dienoyl-[acp] in the cytosol. RXN0-2144, encoded by (bin_084_contig2_427716_428171_+) or (bin_084_contig1_408478_408996_+).
- a (2E,5Z)-dodeca-3,5-dienoyl-[acp] + NADH + H+ => NAD+ + a (5Z)-dodec-5-enoyl-[acp] in the cytosol. RXN0-2145, encoded by bin_084_contig3_143937_144725_+.

Genes: bin_084_contig3_143937_144725_+, bin_084_contig1_408478_408996_+, bin_084_contig2_427716_428171_+, bin_084_contig3_367375_368124_-, bin_084_contig1_273207_273941_-, bin_084_contig1_274901_275854_-, bin_084_contig1_271493_272734_-